# Degradation of aromatic compounds - Mongoliitalea daihaiensis
KEGG pathway mda01220
Organism: Mongoliitalea daihaiensis (Prokaryotes > Bacteria > Bacteroidota > Mongoliitalea)
Projected from a reference pathway through KEGG orthologs, so not all of it need apply to this organism.
Class: Pathway map

[Reactions]
- 4-Hydroxy-2-oxopentanoate => Pyruvate + Acetaldehyde. Acetaldehyde + Pyruvate <=> 4-Hydroxy-2-oxopentanoate (R00750, EC 4.1.3.39). Catalysed by 4-hydroxy 2-oxovalerate aldolase: IPZ59_16940.
- trans-Cinnamate => cis-3-(3-Carboxyethenyl)-3,5-cyclohexadiene-1,2-diol. trans-Cinnamate + Oxygen + NADH + H+ <=> cis-3-(3-Carboxyethenyl)-3,5-cyclohexadiene-1,2-diol + NAD+ (R06783, EC 1.14.12.19). Catalysed by 3-phenylpropionate/trans-cinnamate dioxygenase ferredoxin reductase component: IPZ59_19490.
- 2-Oxo-2,3-dihydrofuran-5-acetate => 3-Oxoadipate. 2-Oxo-2,3-dihydrofuran-5-acetate + H2O <=> 3-Oxoadipate (R02991, EC 3.1.1.24). Catalysed by 3-oxoadipate enol-lactonase: IPZ59_07380, pcaD (IPZ59_19485).
- 3,4-Dihydroxybenzoate => 3-Carboxy-cis,cis-muconate. 3,4-Dihydroxybenzoate + Oxygen <=> 3-Carboxy-cis,cis-muconate (R01631, EC 1.13.11.3). Catalysed by protocatechuate 3,4-dioxygenase, alpha subunit: pcaG (IPZ59_19470); protocatechuate 3,4-dioxygenase, beta subunit: pcaH (IPZ59_19475).
- 3-Carboxy-cis,cis-muconate => 2-Carboxy-2,5-dihydro-5-oxofuran-2-acetate. 2-Carboxy-2,5-dihydro-5-oxofuran-2-acetate <=> 3-Carboxy-cis,cis-muconate (R03307, EC 5.5.1.2). Catalysed by 3-carboxy-cis,cis-muconate cycloisomerase: IPZ59_19450.
- 2-Carboxy-2,5-dihydro-5-oxofuran-2-acetate => 2-Oxo-2,3-dihydrofuran-5-acetate. 2-Carboxy-2,5-dihydro-5-oxofuran-2-acetate <=> 2-Oxo-2,3-dihydrofuran-5-acetate + CO2 (R03470, EC 4.1.1.44). Catalysed by 4-carboxymuconolactone decarboxylase: pcaC (IPZ59_19480).
- epsilon-Caprolactone => 6-Hydroxyhexanoic acid. epsilon-Caprolactone + H2O <=> 6-Hydroxyhexanoic acid (R03751, EC 3.1.1.17). Catalysed by gluconolactonase: IPZ59_04585.
- 6-Hydroxyhexanoic acid => Adipate semialdehyde. 6-Hydroxyhexanoic acid + NADP+ <=> Adipate semialdehyde + NADPH + H+ (R05231, EC 1.1.1.2). Catalysed by alcohol dehydrogenase (NADP+): IPZ59_15195.
- Phenylpropanoate => cis-3-(Carboxy-ethyl)-3,5-cyclo-hexadiene-1,2-diol. Phenylpropanoate + Oxygen + NADH + H+ <=> cis-3-(Carboxy-ethyl)-3,5-cyclo-hexadiene-1,2-diol + NAD+ (R06782, EC 1.14.12.19). Catalysed by 3-phenylpropionate/trans-cinnamate dioxygenase ferredoxin reductase component: IPZ59_19490.
